Pathway: Microbial metabolism in diverse environments - Citrobacter sp. CFNIH10 (part 1 of 3)
KEGG pathway cir01120
Organism: Citrobacter sp. CFNIH10 (Prokaryotes > Bacteria > Enterobacteria > Citrobacter)
Projected from a reference pathway through KEGG orthologs, so not all of it need apply to this organism.
Class: Pathway map

Pentose phosphate pathway (Pentose phosphate cycle) (module M00004, complete in this genome)
1) beta-D-Glucose 6-phosphate <=> D-Glucono-1,5-lactone 6-phosphate. beta-D-Glucose 6-phosphate + NADP+ <=> D-Glucono-1,5-lactone 6-phosphate + NADPH + H+ (R02736, EC 1.1.1.363, 1.1.1.49). Catalysed by glucose-6-phosphate 1-dehydrogenase: zwf (C2U53_24340). Alternatively: beta-D-Glucose 6-phosphate + NAD+ <=> D-Glucono-1,5-lactone 6-phosphate + NADH + H+ (R10907, EC 1.1.1.363). Catalysed by glucose-6-phosphate 1-dehydrogenase: zwf.
2) D-Glucono-1,5-lactone 6-phosphate <=> 6-Phospho-D-gluconate. D-Glucono-1,5-lactone 6-phosphate + H2O <=> 6-Phospho-D-gluconate (R02035, EC 3.1.1.31). Catalysed by 6-phosphogluconolactonase: C2U53_17470.
3) 6-Phospho-D-gluconate <=> D-Ribulose 5-phosphate. 6-Phospho-D-gluconate + NADP+ <=> D-Ribulose 5-phosphate + CO2 + NADPH + H+ (R01528, EC 1.1.1.44). Catalysed by 6-phosphogluconate dehydrogenase: C2U53_26210. Alternatively: 6-Phospho-D-gluconate + NAD+ <=> D-Ribulose 5-phosphate + CO2 + NADH + H+ (R10221, EC 1.1.1.343). Catalysed by 6-phosphogluconate dehydrogenase: C2U53_26210.
4) D-Ribulose 5-phosphate <=> D-Xylulose 5-phosphate (R01529, EC 5.1.3.1). Catalysed by ribulose-phosphate 3-epimerase: C2U53_07535, C2U53_13395.
5) From the product of step 3: D-Ribulose 5-phosphate <=> D-Ribose 5-phosphate. D-Ribose 5-phosphate <=> D-Ribulose 5-phosphate (R01056, EC 5.3.1.6). Catalysed by ribose 5-phosphate isomerase A: C2U53_13880.
6) D-Ribose 5-phosphate + D-Xylulose 5-phosphate <=> Sedoheptulose 7-phosphate + D-Glyceraldehyde 3-phosphate. Sedoheptulose 7-phosphate + D-Glyceraldehyde 3-phosphate <=> D-Ribose 5-phosphate + D-Xylulose 5-phosphate (R01641, EC 2.2.1.1). Catalysed by transketolase: tkt (C2U53_05055), C2U53_16460, C2U53_16465, tkt (C2U53_28650).
7) Sedoheptulose 7-phosphate + D-Glyceraldehyde 3-phosphate <=> D-Erythrose 4-phosphate + D-Fructose 6-phosphate (R08575, EC 2.2.1.2). Catalysed by transaldolase: tal (C2U53_04865), tal (C2U53_28645).
8) D-Erythrose 4-phosphate + D-Xylulose 5-phosphate <=> D-Fructose 6-phosphate + D-Glyceraldehyde 3-phosphate. D-Fructose 6-phosphate + D-Glyceraldehyde 3-phosphate <=> D-Erythrose 4-phosphate + D-Xylulose 5-phosphate (R01067, EC 2.2.1.1). Catalysed by transketolase: tkt, C2U53_16460, C2U53_16465.
9) D-Fructose 6-phosphate <=> alpha-D-Glucose 6-phosphate. alpha-D-Glucose 6-phosphate <=> D-Fructose 6-phosphate (R13199, EC 5.3.1.9). Catalysed by glucose-6-phosphate isomerase: C2U53_11590; glucose-6-phosphate isomerase, archaeal: C2U53_04755, C2U53_04760.
10) alpha-D-Glucose 6-phosphate <=> beta-D-Glucose 6-phosphate (R02739, EC 5.1.3.15, 5.3.1.9). Catalysed by glucose-6-phosphate 1-epimerase: C2U53_20870; glucose-6-phosphate isomerase: C2U53_11590; glucose-6-phosphate isomerase, archaeal: C2U53_04755, C2U53_04760.

Benzoate degradation, benzoate => catechol / methylbenzoate => methylcatechol (module M00551, complete in this genome)
1) Benzoate <=> (1R,6S)-1,6-Dihydroxycyclohexa-2,4-diene-1-carboxylate. Benzoate + NADH + H+ + Oxygen <=> (1R,6S)-1,6-Dihydroxycyclohexa-2,4-diene-1-carboxylate + NAD+ (R05621, EC 1.14.12.10). Catalysed by benzoate/toluate 1,2-dioxygenase subunit alpha: C2U53_22235; benzoate/toluate 1,2-dioxygenase subunit beta: benB (C2U53_22230); benzoate/toluate 1,2-dioxygenase reductase component: C2U53_22225.
2) (1R,6S)-1,6-Dihydroxycyclohexa-2,4-diene-1-carboxylate <=> Catechol. (1R,6S)-1,6-Dihydroxycyclohexa-2,4-diene-1-carboxylate + NAD+ <=> Catechol + NADH + CO2 + H+ (R00813, EC 1.3.1.25). Catalysed by dihydroxycyclohexadiene carboxylate dehydrogenase: benD (C2U53_22220).
3) New starting compound: Toluate <=> cis-1,2-Dihydroxy-4-methylcyclohexa-3,5-diene-1-carboxylate. Toluate + Oxygen + NADH + H+ <=> cis-1,2-Dihydroxy-4-methylcyclohexa-3,5-diene-1-carboxylate + NAD+ (R05290, EC 1.14.12.-). Catalysed by benzoate/toluate 1,2-dioxygenase subunit alpha: C2U53_22235; benzoate/toluate 1,2-dioxygenase subunit beta: benB; benzoate/toluate 1,2-dioxygenase reductase component: C2U53_22225.
4) cis-1,2-Dihydroxy-4-methylcyclohexa-3,5-diene-1-carboxylate <=> 4-Methylcatechol. cis-1,2-Dihydroxy-4-methylcyclohexa-3,5-diene-1-carboxylate + NAD+ <=> 4-Methylcatechol + CO2 + NADH + H+ (R05292, EC 1.3.1.67). Catalysed by dihydroxycyclohexadiene carboxylate dehydrogenase: benD.
5) New starting compound: o-Toluate <=> 1,2-Dihydroxy-6-methylcyclohexa-3,5-dienecarboxylate. o-Toluate + Oxygen + NADH + H+ <=> 1,2-Dihydroxy-6-methylcyclohexa-3,5-dienecarboxylate + NAD+ (R05428, EC 1.14.12.-). Catalysed by benzoate/toluate 1,2-dioxygenase subunit alpha: C2U53_22235; benzoate/toluate 1,2-dioxygenase subunit beta: benB; benzoate/toluate 1,2-dioxygenase reductase component: C2U53_22225.
6) 1,2-Dihydroxy-6-methylcyclohexa-3,5-dienecarboxylate <=> 2,3-Dihydroxytoluene. 1,2-Dihydroxy-6-methylcyclohexa-3,5-dienecarboxylate + NAD+ <=> 2,3-Dihydroxytoluene + NADH + CO2 + H+ (R05314, EC 1.3.1.68). Catalysed by dihydroxycyclohexadiene carboxylate dehydrogenase: benD.
7) New starting compound: m-Methylbenzoate <=> 1,6-Dihydroxy-5-methylcyclohexa-2,4-dienecarboxylate. m-Methylbenzoate + NADH + Oxygen + H+ <=> 1,6-Dihydroxy-5-methylcyclohexa-2,4-dienecarboxylate + NAD+ (R05665, EC 1.14.12.-). Catalysed by benzoate/toluate 1,2-dioxygenase subunit alpha: C2U53_22235; benzoate/toluate 1,2-dioxygenase subunit beta: benB; benzoate/toluate 1,2-dioxygenase reductase component: C2U53_22225.
8) 1,6-Dihydroxy-5-methylcyclohexa-2,4-dienecarboxylate <=> 2,3-Dihydroxytoluene. 1,6-Dihydroxy-5-methylcyclohexa-2,4-dienecarboxylate + NAD+ <=> 2,3-Dihydroxytoluene + CO2 + NADH + H+ (R05309, EC 1.3.1.-). Catalysed by dihydroxycyclohexadiene carboxylate dehydrogenase: benD.

Lysine degradation, bacteria, L-lysine => succinate (module M00956, complete in this genome)
1) L-Lysine <=> Cadaverine. L-Lysine <=> Cadaverine + CO2 (R00462, EC 4.1.1.18). Catalysed by lysine decarboxylase: C2U53_03955.
2) Cadaverine <=> 5-Aminopentanal. Cadaverine + 2-Oxoglutarate <=> 5-Aminopentanal + L-Glutamate (R12214, EC 2.6.1.82). Catalysed by putrescine aminotransferase: ygjG (C2U53_06125).
3) 5-Aminopentanal <=> 5-Aminopentanoate. 5-Aminopentanal + NAD+ + H2O <=> 5-Aminopentanoate + NADH + H+ (R12215, EC 1.2.1.19). Catalysed by aminobutyraldehyde dehydrogenase: patD (C2U53_22415).
4) 5-Aminopentanoate <=> 5-Oxopentanoate. 5-Aminopentanoate + 2-Oxoglutarate <=> 5-Oxopentanoate + L-Glutamate (R02274, EC 2.6.1.48). Catalysed by 4-aminobutyrate aminotransferase / (S)-3-amino-2-methylpropionate transaminase / 5-aminovalerate transaminase: C2U53_29575.
5) 5-Oxopentanoate <=> Glutarate. 5-Oxopentanoate + NAD+ + H2O <=> Glutarate + NADH + H+ (R02401, EC 1.2.1.20). Catalysed by succinate-semialdehyde dehydrogenase / glutarate-semialdehyde dehydrogenase: gabD (C2U53_06870), C2U53_29570.
6) Glutarate + 2-Oxoglutarate <=> (S)-2-Hydroxyglutarate + Succinate. Glutarate + 2-Oxoglutarate + Oxygen <=> (S)-2-Hydroxyglutarate + Succinate + CO2 (R12216, EC 1.14.11.64). Catalysed by glutarate dioxygenase: C2U53_29560.
7) (S)-2-Hydroxyglutarate <=> 2-Oxoglutarate. (S)-2-Hydroxyglutarate + Quinone <=> 2-Oxoglutarate + Hydroquinone (R12217, EC 1.1.5.13). Catalysed by (S)-2-hydroxyglutarate dehydrogenase: C2U53_29565.

Methylcitrate cycle (module M00982, complete in this genome)
1) Oxaloacetate + Propanoyl-CoA <=> 2-Methylcitrate. 2-Methylcitrate + CoA <=> Propanoyl-CoA + Oxaloacetate + H2O (R00931, EC 2.3.3.5). Catalysed by 2-methylcitrate synthase: C2U53_15240.
2) 2-Methylcitrate <=> 2-Methyl-trans-aconitate. Reaction R11263. No gene is listed for this step.
3) 2-Methyl-trans-aconitate <=> (Z)-But-2-ene-1,2,3-tricarboxylate. Reaction R11264. No gene is listed for this step.
- Alternative to steps 2-3: 2-Methylcitrate <=> (Z)-But-2-ene-1,2,3-tricarboxylate. 2-Methylcitrate <=> (Z)-But-2-ene-1,2,3-tricarboxylate + H2O (R04424, EC 4.2.1.79). Catalysed by 2-methylcitrate dehydratase: C2U53_15245.
4) (Z)-But-2-ene-1,2,3-tricarboxylate <=> (2S,3R)-3-Hydroxybutane-1,2,3-tricarboxylate. (2S,3R)-3-Hydroxybutane-1,2,3-tricarboxylate <=> (Z)-But-2-ene-1,2,3-tricarboxylate + H2O (R04425, EC 4.2.1.99). Catalysed by aconitate hydratase 2 / 2-methylisocitrate dehydratase: acnB (C2U53_04280); aconitate hydratase A / 2-methylisocitrate dehydratase: acnA (C2U53_23100).
5) (2S,3R)-3-Hydroxybutane-1,2,3-tricarboxylate <=> Succinate. (2S,3R)-3-Hydroxybutane-1,2,3-tricarboxylate <=> Pyruvate + Succinate (R00409, EC 4.1.3.30). Catalysed by isocitrate/methylisocitrate lyase: C2U53_11440; methylisocitrate lyase: C2U53_15235.
6) Succinate <=> Fumarate. Quinone + Succinate <=> Hydroquinone + Fumarate (R02164, EC 1.3.5.1). Catalysed by succinate dehydrogenase flavoprotein subunit: C2U53_17115; succinate dehydrogenase iron-sulfur subunit: sdhB (C2U53_17120); succinate dehydrogenase cytochrome b subunit: sdhC (C2U53_17105); succinate dehydrogenase membrane anchor subunit: sdhD (C2U53_17110); succinate dehydrogenase flavoprotein subunit: C2U53_12575; succinate dehydrogenase iron-sulfur subunit: C2U53_12570; succinate dehydrogenase subunit C: C2U53_12565; succinate dehydrogenase subunit D: C2U53_12560.
7) Fumarate <=> (S)-Malate. (S)-Malate <=> Fumarate + H2O (R01082, EC 4.2.1.2). Catalysed by fumarate hydratase D: C2U53_21405; fumarate hydratase, class I: C2U53_12200, C2U53_17210, C2U53_21735; fumarate hydratase, class II: fumC (C2U53_21740); fumarate hydratase E: C2U53_05030.
8) (S)-Malate <=> Oxaloacetate. (S)-Malate + NAD+ <=> Oxaloacetate + NADH + H+ (R00342, EC 1.1.1.37). Catalysed by malate dehydrogenase: C2U53_06850. Alternatively: (S)-Malate + Quinone <=> Oxaloacetate + Hydroquinone (R00361, EC 1.1.5.4). Catalysed by malate dehydrogenase (quinone): mqo (C2U53_27040).

Galacturonate degradation, bacteria, galacturonate => pyruvate + glyceraldehyde-3P (module M00631, complete in this genome)
1) D-Galacturonate <=> D-Tagaturonate (R01983, EC 5.3.1.12). Catalysed by glucuronate isomerase: C2U53_06170.
2) D-Tagaturonate <=> D-Altronate. D-Altronate + NAD+ <=> D-Tagaturonate + NADH + H+ (R02555, EC 1.1.1.58). Catalysed by tagaturonate reductase: C2U53_22075.
3) D-Altronate <=> 2-Dehydro-3-deoxy-D-gluconate. D-Altronate <=> 2-Dehydro-3-deoxy-D-gluconate + H2O (R01540, EC 4.2.1.7). Catalysed by altronate hydrolase: C2U53_06165.
4) 2-Dehydro-3-deoxy-D-gluconate <=> 2-Dehydro-3-deoxy-6-phospho-D-gluconate. ATP + 2-Dehydro-3-deoxy-D-gluconate <=> ADP + 2-Dehydro-3-deoxy-6-phospho-D-gluconate (R01541, EC 2.7.1.45). Catalysed by 2-dehydro-3-deoxygluconokinase: C2U53_08485, C2U53_08660.
5) 2-Dehydro-3-deoxy-6-phospho-D-gluconate <=> Pyruvate + D-Glyceraldehyde 3-phosphate. 2-Dehydro-3-deoxy-6-phospho-D-gluconate <=> D-Glyceraldehyde 3-phosphate + Pyruvate (R05605, EC 4.1.2.14). Catalysed by 2-dehydro-3-deoxyphosphogluconate aldolase / (4S)-4-hydroxy-2-oxoglutarate aldolase: C2U53_24330; 2-dehydro-3-deoxy-phosphogluconate aldolase: C2U53_09380.

Assimilatory sulfate reduction, sulfate => H2S (module M00176, complete in this genome)
1) Sulfate <=> Adenylyl sulfate. ATP + Sulfate <=> Diphosphate + Adenylyl sulfate (R00529, EC 2.7.7.4). Catalysed by sulfate adenylyltransferase subunit 1: C2U53_15015; sulfate adenylyltransferase subunit 2: C2U53_15010.
2) Adenylyl sulfate <=> 3'-Phosphoadenylyl sulfate. ATP + Adenylyl sulfate <=> ADP + 3'-Phosphoadenylyl sulfate (R00509, EC 2.7.1.25). Catalysed by adenylylsulfate kinase: cysC (C2U53_15020).
3) 3'-Phosphoadenylyl sulfate <=> Sulfite. Thioredoxin + 3'-Phosphoadenylyl sulfate <=> Thioredoxin disulfide + Sulfite + Adenosine 3',5'-bisphosphate (R02021, EC 1.8.4.8). Catalysed by phosphoadenosine phosphosulfate reductase: C2U53_15000.
4) Sulfite <=> Hydrogen sulfide. Hydrogen sulfide + 3 NADP+ + 3 H2O <=> Sulfite + 3 NADPH + 3 H+ (R00858, EC 1.8.1.2). Catalysed by sulfite reductase (NADPH) flavoprotein alpha-component: cysJ (C2U53_14990); sulfite reductase (NADPH) hemoprotein beta-component: C2U53_14995.

Dissimilatory nitrate reduction, nitrate => ammonia (module M00530, complete in this genome)
1) Nitrate => Nitrite. Nitrite + Acceptor + H2O <=> Nitrate + Reduced acceptor (R00798, EC 1.7.99.-). Catalysed by nitrate reductase / nitrite oxidoreductase, alpha subunit: C2U53_22270, C2U53_23385; nitrate reductase / nitrite oxidoreductase, beta subunit: narH (C2U53_22275), narH (C2U53_23380); nitrate reductase gamma subunit: narI (C2U53_22285), narI (C2U53_23370); nitrate reductase (cytochrome): C2U53_27010; nitrate reductase (cytochrome), electron transfer subunit: napB (C2U53_26995). Alternatively: Nitrate + Hydroquinone <=> Nitrite + Quinone + H2O (R09497, EC 1.7.5.1). Catalysed by nitrate reductase / nitrite oxidoreductase, alpha subunit: C2U53_22270, C2U53_23385; nitrate reductase / nitrite oxidoreductase, beta subunit: narH; nitrate reductase gamma subunit: narI. Alternatively: 2 Ferrocytochrome + Nitrate <=> 2 Ferricytochrome + Nitrite + H2O (R03071, EC 1.9.6.1). Catalysed by nitrate reductase (cytochrome): C2U53_27010.
2) Nitrite <=> Ammonia. Ammonia + 3 NAD+ + 2 H2O <=> Nitrite + 3 NADH + 3 H+ (R00787, EC 1.7.1.15). Catalysed by nitrite reductase (NADH) large subunit: C2U53_07500; nitrite reductase (NADH) small subunit: nirD (C2U53_07505). Alternatively: Ammonia + 2 H2O + 6 Ferricytochrome c <=> Nitrite + 6 Ferrocytochrome c + 6 H+ (R05712, EC 1.7.2.2). Catalysed by nitrite reductase (cytochrome c-552): nrfA (C2U53_11985).

Catechol ortho-cleavage, catechol => 3-oxoadipate (module M00568, complete in this genome)
1) Catechol <=> cis,cis-Muconate. Catechol + Oxygen <=> cis,cis-Muconate (R00817, EC 1.13.11.1). Catalysed by catechol 1,2-dioxygenase: catA (C2U53_22240).
2) cis,cis-Muconate <=> (S)-5-Oxo-2,5-dihydrofuran-2-acetate (R06989, EC 5.5.1.1). Catalysed by muconate cycloisomerase: C2U53_22250.
3) (S)-5-Oxo-2,5-dihydrofuran-2-acetate <=> 2-Oxo-2,3-dihydrofuran-5-acetate (R06990, EC 5.3.3.4). Catalysed by muconolactone D-isomerase: catC (C2U53_22245).
4) 2-Oxo-2,3-dihydrofuran-5-acetate <=> 3-Oxoadipate. 2-Oxo-2,3-dihydrofuran-5-acetate + H2O <=> 3-Oxoadipate (R02991, EC 3.1.1.24). Catalysed by 3-oxoadipate enol-lactonase: pcaD (C2U53_22790).

Phosphate acetyltransferase-acetate kinase pathway, acetyl-CoA => acetate (module M00579, complete in this genome)
1) Acetyl-CoA <=> Acetyl phosphate. Acetyl-CoA + Orthophosphate <=> CoA + Acetyl phosphate (R00230, EC 2.3.1.8). Catalysed by phosphate acetyltransferase: C2U53_27445.
2) Acetyl phosphate <=> Acetate. ATP + Acetate <=> ADP + Acetyl phosphate (R00315, EC 2.7.2.1). Catalysed by acetate kinase: C2U53_27440.

Reductive pentose phosphate cycle (Calvin cycle) (module M00165, partly present)
1) CO2 + D-Ribulose 1,5-bisphosphate <=> 3-Phospho-D-glycerate. Reaction R00024. No gene is listed for this step.
2) 3-Phospho-D-glycerate <=> 3-Phospho-D-glyceroyl phosphate. ATP + 3-Phospho-D-glycerate <=> ADP + 3-Phospho-D-glyceroyl phosphate (R01512, EC 2.7.2.3). Catalysed by phosphoglycerate kinase: C2U53_05015.
3) 3-Phospho-D-glyceroyl phosphate <=> D-Glyceraldehyde 3-phosphate. D-Glyceraldehyde 3-phosphate + Orthophosphate + NAD+ <=> 3-Phospho-D-glyceroyl phosphate + NADH + H+ (R01061, EC 1.2.1.12). Catalysed by glyceraldehyde 3-phosphate dehydrogenase (phosphorylating): C2U53_20875, gap (C2U53_22625), gap (C2U53_23580).
4) D-Glyceraldehyde 3-phosphate <=> Glycerone phosphate (R01015, EC 5.3.1.1). Catalysed by triosephosphate isomerase (TIM): C2U53_10905.
5) D-Glyceraldehyde 3-phosphate + Glycerone phosphate <=> D-Fructose 1,6-bisphosphate. D-Fructose 1,6-bisphosphate <=> Glycerone phosphate + D-Glyceraldehyde 3-phosphate (R01068, EC 4.1.2.13). Catalysed by fructose-bisphosphate aldolase, class II: C2U53_05010, C2U53_10715, fba (C2U53_15575); fructose-bisphosphate aldolase, class I: C2U53_26430.
6) D-Fructose 1,6-bisphosphate <=> D-Fructose 6-phosphate. D-Fructose 1,6-bisphosphate + H2O <=> D-Fructose 6-phosphate + Orthophosphate (R00762, EC 3.1.3.11). Catalysed by fructose-1,6-bisphosphatase II: glpX (C2U53_05035), glpX (C2U53_10925); fructose-1,6-bisphosphatase I: C2U53_12905.
7) D-Fructose 6-phosphate + D-Glyceraldehyde 3-phosphate <=> D-Erythrose 4-phosphate + D-Xylulose 5-phosphate. Reaction R01067 (tkt, C2U53_16460, C2U53_16465), as in step 8 of module M00004.
8) D-Erythrose 4-phosphate + Glycerone phosphate <=> Sedoheptulose 1,7-bisphosphate. Sedoheptulose 1,7-bisphosphate <=> Glycerone phosphate + D-Erythrose 4-phosphate (R01829, EC 4.1.2.13). Catalysed by fructose-bisphosphate aldolase, class II: C2U53_05010, C2U53_10715, fba; fructose-bisphosphate aldolase, class I: C2U53_26430.
9) From the product of step 7: D-Erythrose 4-phosphate + D-Fructose 6-phosphate <=> Sedoheptulose 7-phosphate + D-Glyceraldehyde 3-phosphate. Reaction R08575 (tal), as in step 7 of module M00004.
10) From the product of step 8: Sedoheptulose 1,7-bisphosphate <=> Sedoheptulose 7-phosphate. Reaction R01845. No gene is listed for this step.
11) Sedoheptulose 7-phosphate + D-Glyceraldehyde 3-phosphate <=> D-Ribose 5-phosphate + D-Xylulose 5-phosphate. Reaction R01641 (tkt, C2U53_16460, C2U53_16465), as in step 6 of module M00004.
12) D-Ribose 5-phosphate <=> D-Ribulose 5-phosphate. Reaction R01056 (C2U53_13880), as in step 5 of module M00004.
13) From the product of step 11: D-Xylulose 5-phosphate <=> D-Ribulose 5-phosphate. Reaction R01529 (C2U53_07535, C2U53_13395), as in step 4 of module M00004.
14) D-Ribulose 5-phosphate <=> D-Ribulose 1,5-bisphosphate. ATP + D-Ribulose 5-phosphate <=> ADP + D-Ribulose 1,5-bisphosphate (R01523, EC 2.7.1.19). Catalysed by phosphoribulokinase: C2U53_07430.

Reductive citrate cycle (Arnon-Buchanan cycle) (module M00173, partly present)
1) Acetyl-CoA <=> Pyruvate. 2 Reduced ferredoxin + Acetyl-CoA + CO2 + 2 H+ <=> 2 Oxidized ferredoxin + Pyruvate + CoA (R01196, EC 1.2.7.1). Catalysed by pyruvate-ferredoxin/flavodoxin oxidoreductase: nifJ (C2U53_22700). Alternatively: Pyruvate + CoA + Oxidized flavodoxin <=> Acetyl-CoA + CO2 + Reduced flavodoxin (R10866, EC 1.2.8.1). Catalysed by pyruvate-ferredoxin/flavodoxin oxidoreductase: nifJ.
2) Pyruvate <=> Phosphoenolpyruvate. ATP + Pyruvate + H2O <=> AMP + Phosphoenolpyruvate + Orthophosphate (R00199, EC 2.7.9.2). Catalysed by pyruvate, water dikinase: C2U53_21210.
3) Phosphoenolpyruvate <=> Oxaloacetate. Orthophosphate + Oxaloacetate <=> H2O + Phosphoenolpyruvate + CO2 (R00345, EC 4.1.1.31). Catalysed by phosphoenolpyruvate carboxylase: C2U53_11085.
4) Oxaloacetate <=> (S)-Malate. Reaction R00342 (C2U53_06850), as in step 8 of module M00982.
5) (S)-Malate <=> Fumarate. Reaction R01082 (C2U53_21405, C2U53_12200, C2U53_17210, C2U53_21735, fumC, C2U53_05030), as in step 7 of module M00982.
6) Fumarate <=> Succinate. Reaction R02164 (C2U53_17115, sdhB, sdhC, sdhD, C2U53_12575, C2U53_12570, C2U53_12565, C2U53_12560), as in step 6 of module M00982.
7) Succinate <=> Succinyl-CoA. ATP + Succinate + CoA <=> ADP + Orthophosphate + Succinyl-CoA (R00405, EC 6.2.1.5). Catalysed by succinyl-CoA synthetase alpha subunit: C2U53_17145; succinyl-CoA synthetase beta subunit: C2U53_17140.
8) Succinyl-CoA <=> 2-Oxoglutarate. Reaction R01197. No gene is listed for this step.
9) 2-Oxoglutarate <=> Isocitrate. Isocitrate + NADP+ <=> 2-Oxoglutarate + CO2 + NADPH + H+ (R00267, EC 1.1.1.42). Catalysed by isocitrate dehydrogenase: C2U53_20725.
10) Isocitrate <=> cis-Aconitate. Isocitrate <=> cis-Aconitate + H2O (R01900, EC 4.2.1.3). Catalysed by aconitate hydratase: acnA; aconitate hydratase 2 / 2-methylisocitrate dehydratase: acnB.
11) cis-Aconitate <=> Citrate. Citrate <=> cis-Aconitate + H2O (R01325, EC 4.2.1.3). Catalysed by aconitate hydratase: acnA; aconitate hydratase 2 / 2-methylisocitrate dehydratase: acnB.
12) Citrate <=> (3S)-Citryl-CoA. Reaction R01322. No gene is listed for this step.
13) (3S)-Citryl-CoA <=> Oxaloacetate + Acetyl-CoA. Reaction R00354. No gene is listed for this step.

Methylaspartate cycle (module M00740, partly present)
1) Oxaloacetate + Acetyl-CoA <=> Citrate. Citrate + CoA <=> Acetyl-CoA + H2O + Oxaloacetate (R00351, EC 2.3.3.1, 2.3.3.5). Catalysed by citrate synthase: gltA (C2U53_17090); 2-methylcitrate synthase: C2U53_15240.
2) Citrate <=> cis-Aconitate. Reaction R01325 (acnA, acnB), as in step 11 of module M00173.
3) cis-Aconitate <=> Isocitrate. Reaction R01900 (acnA, acnB), as in step 10 of module M00173.
4) Isocitrate <=> Oxalosuccinate. Isocitrate + NADP+ <=> Oxalosuccinate + NADPH + H+ (R01899, EC 1.1.1.42). Catalysed by isocitrate dehydrogenase: C2U53_20725.
5) Oxalosuccinate <=> 2-Oxoglutarate. Oxalosuccinate <=> 2-Oxoglutarate + CO2 (R00268, EC 1.1.1.42). Catalysed by isocitrate dehydrogenase: C2U53_20725.
6) 2-Oxoglutarate <=> L-Glutamate. L-Glutamate + NADP+ + H2O <=> 2-Oxoglutarate + Ammonia + NADPH + H+ (R00248, EC 1.4.1.13, 1.4.1.4). Catalysed by glutamate dehydrogenase (NADP+): C2U53_20930; glutamate synthase (NADPH) large chain: C2U53_06750; glutamate synthase (NADPH) small chain: C2U53_06755.
7) L-Glutamate <=> L-threo-3-Methylaspartate. L-threo-3-Methylaspartate <=> L-Glutamate (R00262, EC 5.4.99.1). Catalysed by methylaspartate mutase sigma subunit: C2U53_17250; methylaspartate mutase epsilon subunit: C2U53_17240.
8) L-threo-3-Methylaspartate <=> Mesaconate. L-threo-3-Methylaspartate <=> Mesaconate + Ammonia (R03696, EC 4.3.1.2). Catalysed by methylaspartate ammonia-lyase: C2U53_17235.
9) Mesaconate <=> 2-Methylfumaryl-CoA. Reaction R10904. No gene is listed for this step.
10) 2-Methylfumaryl-CoA <=> L-erythro-3-Methylmalyl-CoA. Reaction R05076. No gene is listed for this step.
11) L-erythro-3-Methylmalyl-CoA <=> Glyoxylate. Reaction R00934. No gene is listed for this step.
12) Glyoxylate + Acetyl-CoA <=> L-Malyl-CoA. Reaction R00473. No gene is listed for this step.
13) L-Malyl-CoA <=> (S)-Malate. Reaction R10612. No gene is listed for this step.
14) (S)-Malate <=> Oxaloacetate. Reaction R00342 (C2U53_06850), as in step 8 of module M00982.

Lysine degradation, bacteria, L-lysine => glutarate => succinate/acetyl-CoA (module M00957, partly present)
1) L-Lysine <=> 5-Aminopentanamide. Reaction R00449. No gene is listed for this step.
2) 5-Aminopentanamide <=> 5-Aminopentanoate. Reaction R02273. No gene is listed for this step.
3) 5-Aminopentanoate <=> 5-Oxopentanoate. Reaction R02274 (C2U53_29575), as in step 4 of module M00956.
4) 5-Oxopentanoate <=> Glutarate. Reaction R02401 (gabD, C2U53_29570), as in step 5 of module M00956.
5) Glutarate + 2-Oxoglutarate <=> (S)-2-Hydroxyglutarate + Succinate. Reaction R12216 (C2U53_29560), as in step 6 of module M00956.
6) (S)-2-Hydroxyglutarate <=> 2-Oxoglutarate. Reaction R12217 (C2U53_29565), as in step 7 of module M00956.
7) From the product of step 4: Glutarate <=> Glutaryl-CoA. Reaction R13035. No gene is listed for this step.
8) Glutaryl-CoA <=> Crotonoyl-CoA. Reaction R02488. No gene is listed for this step.
9) Crotonoyl-CoA <=> (S)-3-Hydroxybutanoyl-CoA. (S)-3-Hydroxybutanoyl-CoA <=> Crotonoyl-CoA + H2O (R03026, EC 4.2.1.17). Catalysed by 3-hydroxyacyl-CoA dehydrogenase / enoyl-CoA hydratase / 3-hydroxybutyryl-CoA epimerase: fadJ (C2U53_27745); 3-hydroxyacyl-CoA dehydrogenase / enoyl-CoA hydratase / 3-hydroxybutyryl-CoA epimerase / enoyl-CoA isomerase: fadB (C2U53_10410).
10) (S)-3-Hydroxybutanoyl-CoA <=> Acetoacetyl-CoA. (S)-3-Hydroxybutanoyl-CoA + NAD+ <=> Acetoacetyl-CoA + NADH + H+ (R01975, EC 1.1.1.35). Catalysed by 3-hydroxyacyl-CoA dehydrogenase / enoyl-CoA hydratase / 3-hydroxybutyryl-CoA epimerase: fadJ; 3-hydroxyacyl-CoA dehydrogenase / enoyl-CoA hydratase / 3-hydroxybutyryl-CoA epimerase / enoyl-CoA isomerase: fadB.
11) Acetoacetyl-CoA <=> Acetyl-CoA. 2 Acetyl-CoA <=> CoA + Acetoacetyl-CoA (R00238, EC 2.3.1.16, 2.3.1.9). Catalysed by acetyl-CoA C-acetyltransferase: C2U53_07805, C2U53_14520, C2U53_27120; acetyl-CoA acyltransferase: fadA (C2U53_10405), fadI (C2U53_27750).

Ascorbate degradation, ascorbate => D-xylulose-5P (module M00550, partly present)
1) Ascorbate <=> L-Ascorbate 6-phosphate. Protein N(pi)-phospho-L-histidine + Ascorbate <=> Protein histidine + L-Ascorbate 6-phosphate (R07671, EC 2.7.1.194). Catalysed by ascorbate PTS system EIIA or EIIAB component: C2U53_10725, C2U53_15595; ascorbate PTS system EIIB component: C2U53_10705, C2U53_15590; ascorbate PTS system EIIC component: C2U53_10710, C2U53_15585.
2) L-Ascorbate 6-phosphate <=> 3-Dehydro-L-gulonate 6-phosphate. Reaction R07677. No gene is listed for this step.
3) 3-Dehydro-L-gulonate 6-phosphate <=> L-Xylulose 5-phosphate. Reaction R07125. No gene is listed for this step.
